Pentose and glucuronate interconversions in Lactiplantibacillus plantarum
Subsystem of Lactobacillus plantarum strain SNU.Lp177 (Tjmoutinho/Lactobacillus), a genome-scale metabolic model of Lactiplantibacillus plantarum. It holds 9 reactions and 13 genes.
The model file names no subsystems; reactions are grouped by the subsystem or pathway that their identifiers have in BiGG, VMH, KEGG or MetaCyc, so a group may be only a fragment of its pathway.

1. Xylitol:NAD+ 2-oxidoreductase (D-xylulose-forming) (rxn01385_c), EC 1.1.1.9
   NAD + Xylitol <=> NADH + H+ + D-Lyxulose  (cytosol)
   Genes: 1590_._151_._peg_._2226

2. D-xylose aldose-ketose-isomerase (rxn01044_c), EC 5.3.1.5
   Xylose <=> D-Lyxulose  (cytosol)
   Genes: 1590_._151_._peg_._1595 or 1590_._151_._peg_._1759

3. ATP:D-ribulose 5-phosphotransferase (rxn01114_c), EC 2.7.1.16, 2.7.1.47
   ATP + D-Ribulose <=> ADP + H+ + D-Ribulose5-phosphate  (cytosol)
   Genes: 1590_._151_._peg_._3080

4. UTP:alpha-D-glucose-1-phosphate uridylyltransferase (rxn00213_c), EC 2.7.7.9
   UTP + Glucose-1-phosphate <=> PPi + UDP-glucose  (cytosol)
   Genes: 1590_._151_._peg_._2729

5. 2-Dehydro-3-deoxy-D-gluconate:NAD+ 5-oxidoreductase (rxn01124_c), EC 1.1.1.125, 1.1.1.127
   NAD + 2-keto-3-deoxygluconate <=> NADH + H+ + 2,5-Diketo-3-deoxy-D-gluconate  (cytosol)
   Genes: 1590_._151_._peg_._781 or 1590_._151_._peg_._781

6. L-ribulose-5-phosphate 3-epimerase (rxn02321_c), EC 5.-.-.-, 5.1.3.1, 5.1.3.22
   L-ribulose-5-phosphate <=> L-Xylulose 5-phosphate  (cytosol)
   Genes: 1590_._151_._peg_._2790 or 1590_._151_._peg_._717

7. L-Arabitol:NADP+ 1-oxidoreductase (rxn01291_c), EC 1.1.1.21
   NADP + L-Lyxitol <=> NADPH + H+ + L-Arabinose  (cytosol)
   Genes: 1590_._151_._peg_._3059 or 1590_._151_._peg_._481

8. L-Arabinose aldose-ketose-isomerase (rxn01292_c), EC 5.3.1.4
   L-Arabinose <=> L-Ribulose  (cytosol)
   Genes: 1590_._151_._peg_._374

9. L-xylulose 1-phosphate glycolaldehyde-lyase (glycerone-phosphate-forming) (rxn01308_c), EC 4.1.2.19
   L-Xylulose 1-phosphate <=> Glycerone-phosphate + Glycolaldehyde  (cytosol)
   Genes: 1590_._151_._peg_._1788 or 1590_._151_._peg_._826